# Cardiolipin Biosynthesis CL(i-12:0/19:0/21:0/a-21:0) (SMP0710197)

Organism: Rattus norvegicus
Category: Metabolite Pathway / Metabolic
Propagated by homology from SMP0245468

## Description
Cardiolipin (CL) is an important component of the inner mitochondrial membrane where it constitutes about 20% of the total lipid composition. It is essential for the optimal function of numerous enzymes that are involved in mitochondrial energy metabolism (Wikipedia). Cardiolipin biosynthesis occurs mainly in the mitochondria, but there also exists an alternative synthesis route for CDP-diacylglycerol that takes place in the endoplasmic reticulum. This second route may supplement this pathway. All membrane-localized enzymes are coloured dark green in the image. First, dihydroxyacetone phosphate (or glycerone phosphate) from glycolysis is used by the cytosolic enzyme glycerol-3-phosphate dehydrogenase [NAD(+)] to synthesize sn-glycerol 3-phosphate. Second, the mitochondrial outer membrane enzyme glycerol-3-phosphate acyltransferase esterifies an acyl-group to the sn-1 position of sn-glycerol 3-phosphate to form 1-acyl-sn-glycerol 3-phosphate (lysophosphatidic acid or LPA). Third, the enzyme 1-acyl-sn-glycerol-3-phosphate acyltransferase converts LPA into phosphatidic acid (PA or 1,2-diacyl-sn-glycerol 3-phosphate) by esterifying an acyl-group to the sn-2 position of the glycerol backbone. PA is then transferred to the inner mitochondrial membrane to continue cardiolipin synthesis. Fourth, magnesium-dependent phosphatidate cytidylyltransferase catalyzes the conversion of PA into CDP-diacylglycerol. Fifth, CDP-diacylglycerol--glycerol-3-phosphate 3-phosphatidyltransferase synthesizes phosphatidylglycerophosphate (PGP). Sixth, phosphatidylglycerophosphatase and protein-tyrosine phosphatase dephosphorylates PGP to form phosphatidylglycerol (PG). Last, cardiolipin synthase catalyzes the synthesis of cardiolipin by transferring a phosphatidyl group from a second CDP-diacylglycerol to PG. It requires a divalent metal cation cofactor.

## References
PMID 15057822, PMID 22673903, PMID 15489334, PMID 15632090